Fructose and mannose metabolism in an organism or community that the file does not name
Subsystem of gapfilled_cpd00220_c0 (C-CoMP-STC/GEM-mit1002), a genome-scale metabolic model of an organism or community that the file does not name. It holds 14 reactions and 5 genes.
The model file names no subsystems; reactions are grouped by the subsystem or pathway that their identifiers have in BiGG, VMH, KEGG or MetaCyc, so a group may be only a fragment of its pathway.

1. L-Rhamnose ketol-isomerase, EC 5.3.1.14
   L-Rhamnose <-> L-Rhamnulose  (cytosol)
   Genes: 3190

2. L-Rhamnose ketol-isomerase, EC 5.3.1.14
   beta-L-Rhamnose <-> L-Rhamnulose  (cytosol)
   Genes: 3190

3. L-Rhamnose ketol-isomerase, EC 5.3.1.14
   alpha-L-Rhamnose <-> L-Rhamnulose  (cytosol)
   Genes: 3190

4. L-Rhamnulose-1-phosphate lactaldehyde-lyase, EC 4.1.2.19
   L-Rhamnulose 1-phosphate <-> Glycerone-phosphate + L-Lactaldehyde  (cytosol)
   Genes: 3191 and 3191

5. D-Mannose 6-phosphate 1,6-phosphomutase, EC 5.4.2.8
   D-mannose-6-phosphate <-> D-Mannose1-phosphate  (cytosol)
   Genes: 1861

6. GTP:alpha-D-mannose-1-phosphate guanylyltransferase, EC 2.7.7.13
   GTP + D-Mannose1-phosphate -> PPi + GDP-mannose  (cytosol)
   Genes: 1542 or 3464

7. GDP:D-mannose-1-phosphate guanylyltransferase, EC 2.7.7.22
   GDP + D-Mannose1-phosphate -> Phosphate + GDP-mannose  (cytosol)
   Genes: 1542 or 3464

8. ATP:L-fuculose 1-phosphotransferase, EC 2.7.1.51
   ATP + L-Fuculose <-> ADP + H+ + L-Fuculose1-phosphate  (cytosol)

9. ATP:D-fructose 6-phosphotransferase, EC 2.7.1.1, 2.7.1.4
   ATP + D-Fructose <-> ADP + H+ + 6-O-phosphonato-beta-D-fructofuranose  (cytosol)

10. D-mannose-6-phosphate aldose-ketose-isomerase, EC 5.3.1.8
   D-mannose-6-phosphate <-> 6-O-phosphonato-beta-D-fructofuranose  (cytosol)

11. D-Mannitol-1-phosphate phosphohydrolase, EC 3.1.3.22
   H2O + 1-O-phosphonato-D-mannitol <-> Phosphate + D-Mannitol  (cytosol)

12. L-Rhamnofuranose:NAD+ 1-oxidoreductase, EC 1.1.1.173
   NAD + L-Rhamnofuranose <-> NADH + H+ + L-Rhamno-1,4-lactone  (cytosol)

13. L-rhamno-1,4-lactone lactonohydrolase, EC 3.1.1.65
   H2O + L-Rhamno-1,4-lactone <-> H+ + L-Rhamnonate  (cytosol)

14. L-Rhamnonate hydro-lyase, EC 4.2.1.90
   L-Rhamnonate -> H2O + 2-Dehydro-3-deoxy-L-rhamnonate  (cytosol)

Genes: 1542, 3464, 3190, 3191, 1861